C5-Branched dibasic acid metabolism - Francisella tularensis subsp. holarctica FSC200
KEGG pathway fti00660
Organism: Francisella tularensis subsp. holarctica FSC200 (Prokaryotes > Bacteria > other Gammaproteobacteria > Francisella)
Projected from a reference pathway through KEGG orthologs, so not all of it need apply to this organism.
Class: Metabolism > Carbohydrate metabolism

## Reactions
  (R)-2-Methylmalate <=> 2-Methylmaleate. (R)-2-Methylmalate <=> 2-Methylmaleate + H2O (R03896, EC 4.2.1.35). Catalysed by 3-isopropylmalate/(R)-2-methylmalate dehydratase large subunit: leuC (FTS_1839); 3-isopropylmalate/(R)-2-methylmalate dehydratase small subunit: leuD (FTS_1838).
  2-Methylmaleate <=> D-erythro-3-Methylmalate. 2-Methylmaleate + H2O <=> D-erythro-3-Methylmalate (R03898, EC 4.2.1.35). Catalysed by 3-isopropylmalate/(R)-2-methylmalate dehydratase large subunit: leuC; 3-isopropylmalate/(R)-2-methylmalate dehydratase small subunit: leuD.
  Pyruvate => (S)-2-Acetolactate. (S)-2-Acetolactate + CO2 <=> 2 Pyruvate (R00226, EC 2.2.1.6). Catalysed by acetolactate synthase I/III small subunit: ilvN (FTS_0899).
  Itaconate <=> Itaconyl-CoA. ATP + Itaconate + CoA <=> ADP + Orthophosphate + Itaconyl-CoA (R02404, EC 6.2.1.5). Catalysed by succinyl-CoA synthetase alpha subunit: sucD (FTS_1518); succinyl-CoA synthetase beta subunit: sucC (FTS_1517).

## Compounds on the reference map, across all species
Pyruvate; Acetyl-CoA; L-Glutamate; 2-Oxoglutarate; Acetate; Glyoxylate; Propanoyl-CoA; 2-Oxobutanoate; cis-Aconitate; Itaconate; Itaconyl-CoA; 4-Methylene-L-glutamate; (R)-Acetoin; (3S)-Citramalyl-CoA; 4-Methylene-L-glutamine; Mesaconate; 2-Methylmaleate; trans-Aconitate; (R)-2-Methylmalate; (S)-2-Methylmalate; 2-Hydroxyglutarate; Propanoyl phosphate; L-threo-3-Methylaspartate; (S)-2-Acetolactate; L-erythro-3-Methylmalyl-CoA; 2-Methylfumaryl-CoA; L-threo-3-Methylmalate; Methyloxaloacetate; D-threo-3-Methylmalate; D-erythro-3-Methylmalate; Parapyruvate; 4-Hydroxy-4-methylglutamate; 4-Methylene-2-oxoglutarate; 4-Methyl-L-glutamate; 2-Hydroxyparaconate

## Related pathways
  Glycolysis / Gluconeogenesis; Citrate cycle (TCA cycle); Alanine, aspartate and glutamate metabolism; Valine, leucine and isoleucine biosynthesis; Pyruvate metabolism; Propanoate metabolism; Nicotinate and nicotinamide metabolism
